Anaplerotic Reactions in an organism or community that the file does not name
Subsystem of AA2 (Toepfer-Lab/C7-maize-syncom), a genome-scale metabolic model of an organism or community that the file does not name. It holds 7 reactions and 10 genes.
The model file names no subsystems; reactions are grouped by the subsystem or pathway that their identifiers have in BiGG, VMH, KEGG or MetaCyc, so a group may be only a fragment of its pathway.

reaction | equation | compartment | EC | gene rule | PMID
ICL: Isocitrate lyase | Isocitrate → Glyoxylate + Succinate | cytosol | 4.1.3.1 | WP_079213705.1 | -
MALS: Malate synthase | Acetyl-CoA + Glyoxylate + H2O → CoA + H+ + L-Malate | cytosol | 2.3.3.9 | WP_079212246.1 | -
ME1: Malic enzyme (NAD) | L-Malate + NAD+ → CO2 + NADH + Pyruvate | cytosol | 1.1.1.38, 1.1.1.39 | WP_079211848.1 | -
ME2: Malic enzyme (NADP) | L-Malate + NADP+ → CO2 + NADPH + Pyruvate | cytosol | 1.1.1.40 | WP_079211410.1 or WP_079211848.1 | -
PPA: Inorganic diphosphatase | H2O + Diphosphate → H+ + 2 Phosphate | cytosol | 3.6.1.1 | WP_007872105.1 or WP_007874687.1 or WP_007876549.1 or WP_079211243.1 or WP_079213761.1 | -
PPA2: Inorganic triphosphatase | H2O + Inorganic triphosphate → H+ + Phosphate + Diphosphate | cytosol | 3.6.1.25 | WP_007874687.1 or WP_079213761.1 | -
PPCK: Phosphoenolpyruvate carboxykinase | ATP + Oxaloacetate → ADP + CO2 + Phosphoenolpyruvate | cytosol | 4.1.1.49 | WP_079212476.1 | -

Genes: WP_079213705.1, WP_079212246.1, WP_079211848.1, WP_079211410.1, WP_007872105.1, WP_007874687.1, WP_007876549.1, WP_079211243.1, WP_079213761.1, WP_079212476.1